Tyrosine, Tryptophan, and Phenylalanine Metabolism in an organism or community that the file does not name
Subsystem of CL_bin_27_pep (JianfengLiu1/Biohydrogen_GEMs_iMeta), a genome-scale metabolic model of an organism or community that the file does not name. It holds 17 reactions and 8 genes.
The model file names no subsystems; reactions are grouped by the subsystem or pathway that their identifiers have in BiGG, VMH, KEGG or MetaCyc, so a group may be only a fragment of its pathway.

- D-Erythrose 4-phosphate + H2O + Phosphoenolpyruvate -> 2-Dehydro-3-deoxy-D-arabino-heptonate 7-phosphate + Phosphate in the cytosol. 3-deoxy-D-arabino-heptulosonate 7-phosphate synthetase (EC 2.5.1.54), encoded by CL_bin_27_GM001264.
- 2-Dehydro-3-deoxy-D-arabino-heptonate 7-phosphate -> 3-Dehydroquinate + Phosphate in the cytosol. 3-dehydroquinate synthase (EC 4.2.3.4), encoded by CL_bin_27_GM001265.
- 3-Dehydroquinate -> 3-Dehydroshikimate + H2O in the cytosol. 3-dehydroquinate dehydratase, irreversible (EC 4.2.1.10), encoded by CL_bin_27_GM000339.
- 2-Oxoglutarate + L-Phenylalanine <-> L-Glutamate + Phenylpyruvate in the cytosol. Phenylalanine transaminase (EC 2.6.1.1, 2.6.1.5, 2.6.1.57, 2.6.1.9), encoded by CL_bin_27_GM000547.
- 2-Oxoglutarate + L-Tyrosine <-> 3-(4-Hydroxyphenyl)pyruvate + L-Glutamate in the cytosol. Tyrosine transaminase (EC 2.6.1.1, 2.6.1.5, 2.6.1.57, 2.6.1.9), encoded by CL_bin_27_GM000547.
- ATP + Shikimate -> ADP + H+ + Shikimate 5-phosphate in the cytosol. Shikimate kinase (EC 2.7.1.71), encoded by CL_bin_27_GM001265.
- Phosphoenolpyruvate + Shikimate 5-phosphate <-> 5-O-(1-Carboxyvinyl)-3-phosphoshikimate + Phosphate in the cytosol. 3-phosphoshikimate 1-carboxyvinyltransferase (EC 2.5.1.19), encoded by CL_bin_27_GM000237.
- 5-O-(1-Carboxyvinyl)-3-phosphoshikimate -> Chorismate + Phosphate in the cytosol. Chorismate synthase (EC 4.2.3.5), encoded by CL_bin_27_GM000236.
- Chorismate -> Prephenate in the cytosol. Chorismate mutase (EC 5.4.99.5), no gene assigned.
- H+ + Prephenate -> CO2 + H2O + Phenylpyruvate in the cytosol. Prephenate dehydratase (EC 4.2.1.51, 4.2.1.91), no gene assigned.
- NADP+ + Prephenate -> 3-(4-Hydroxyphenyl)pyruvate + CO2 + NADPH in the cytosol. Prephenate dehydrogenase  NADP (EC 1.3.1.13), no gene assigned.
- Anthranilate + 5-Phospho-alpha-D-ribose 1-diphosphate -> N-(5-Phospho-D-ribosyl)anthranilate + Diphosphate in the cytosol. Anthranilate phosphoribosyltransferase (EC 2.4.2.18), no gene assigned.
- N-(5-Phospho-D-ribosyl)anthranilate -> 1-(2-Carboxyphenylamino)-1-deoxy-D-ribulose 5-phosphate in the cytosol. Phosphoribosylanthranilate isomerase (irreversible) (EC 5.3.1.24), no gene assigned.
- 1-(2-Carboxyphenylamino)-1-deoxy-D-ribulose 5-phosphate + H+ -> C'-(3-Indolyl)-glycerol 3-phosphate + CO2 + H2O in the cytosol. Indole-3-glycerol-phosphate synthase (EC 4.1.1.48), no gene assigned.
- C'-(3-Indolyl)-glycerol 3-phosphate -> Glyceraldehyde 3-phosphate + Indole in the cytosol. Tryptophan synthase (indoleglycerol phosphate) (EC 4.1.2.8, 4.2.1.20), no gene assigned.
- H2O + L-Tryptophan <-> Indole + Ammonium + Pyruvate in the cytosol. Tryptophanase (L-tryptophan) (EC 4.1.99.1), encoded by CL_bin_27_GM000139.
- Indole + L-Serine -> H2O + L-Tryptophan in the cytosol. Tryptophan synthase (indole) (EC 4.2.1.122, 4.2.1.20), encoded by CL_bin_27_GM001257.